Murein Biosynthesis in an organism or community that the file does not name
Subsystem of L_paracasei (behzadk/ParaGEM), a genome-scale metabolic model of an organism or community that the file does not name. It holds 3 reactions and 4 genes.
The model file names no subsystems; reactions are grouped by the subsystem or pathway that their identifiers have in BiGG, VMH, KEGG or MetaCyc, so a group may be only a fragment of its pathway.

- 2 Undecaprenyl-diphospho-N-acetylmuramoyl-(N-acetylglucosamine)-L-ala-D-glu-meso-2,6-diaminopimeloyl-D-ala-D-ala [cytosol] -> 2 H+ [cytosol] + 2 Undecaprenyl diphosphate [cytosol] + Two linked disacharide pentapeptide murein units (uncrosslinked, middle of chain) [periplasm]. Murein polymerizing transglycosylase, encoded by ATCCSD5275_01380 or ATCCSD5275_02264.
- Two linked disacharide pentapeptide murein units (uncrosslinked, middle of chain) -> D-Alanine + Two disacharide linked murein units, pentapeptide crosslinked tetrapeptide (A2pm->D-ala) (middle of chain) in the periplasm. Murein crosslinking transpeptidase 1A:(A2pm->D-ala) (periplasm), encoded by ATCCSD5275_00515.
- H2O + Two disacharide linked murein units, pentapeptide crosslinked tetrapeptide (A2pm->D-ala) (middle of chain) -> D-Alanine + Two disacharide linked murein units, tetrapeptide corsslinked tetrapeptide (A2pm->D-ala) (middle of chain) in the periplasm. Murein D,D-carboxypeptidase (murein5px4p) (periplasm) (EC 3.4.16.4), encoded by ATCCSD5275_01342.